One subsystem of EMBL GEMs Acinetobacter guillouiae NIPH 991, a genome-scale metabolic model of Acinetobacter guillouiae NIPH 991: 37 reactions and 27 genes.
The model file names no subsystems; reactions are grouped by the subsystem or pathway that their identifiers have in BiGG, VMH, KEGG or MetaCyc, so a group may be only a fragment of its pathway.

reaction | equation | compartment | EC | gene rule | PMID
Arsenate reductase | Arsenate + 2 Reduced glutathione -> Arsenite + Oxidized glutathione + H2O | cytosol | 1.20.4.1 | - | -
Chloride transport out via proton antiport (2:1) (periplasm) | H+ [cytosol] + 2 Chloride [periplasm] -> 2 Chloride [cytosol] + H+ [periplasm] | several | - | - | -
Cuprous Oxidase (Cu+1) | 4 Cu+ + 4 H+ + O2 -> 4 Cu2+ + 2 H2O | periplasm | 1.16.3 | WP_004817600.1 or WP_004821493.1 | -
Copper transport in via permease (no H+) | Cu2+ [periplasm] -> Cu2+ [cytosol] | several | - | - | -
FMNH2-dependent monooxygenase | Reduced FMN + Isethionic acid + O2 -> FMN + Glycolaldehyde + H+ + H2O + Sulfite | cytosol | 1.14.14.5 | WP_004823601.1 | -
FMNH2-dependent monooxygenase (methanesulfonate) | Reduced FMN + Methanesulfonate + O2 -> Formaldehyde + FMN + H+ + H2O + Sulfite | cytosol | 1.14.14.5 | WP_004823601.1 | -
FMNH2-dependent monooxygenase (ethanesulfonate) | Ethanesulfonate + Reduced FMN + O2 -> Acetaldehyde + FMN + H+ + H2O + Sulfite | cytosol | - | WP_004823601.1 | -
FMNH2-dependent monooxygenase (butanesulfonate) | Butanesulfonate + Reduced FMN + O2 -> Butanal + FMN + H+ + H2O + Sulfite | cytosol | 1.14.14.5 | WP_004823601.1 | -
FMNH2-dependent monooxygenase (sulfoacetate) | Reduced FMN + O2 + Sulfoacetate -> FMN + Glyoxylate + H+ + H2O + Sulfite | cytosol | - | WP_004823601.1 | -
Iron (II) transport via ABC system (periplasm) | ATP [cytosol] + H2O [cytosol] + Fe2+ [periplasm] -> ADP [cytosol] + Fe2+ [cytosol] + H+ [cytosol] + Phosphate [cytosol] | several | - | WP_004821041.1 | -
Enterochelin transport (secretion periplasm) | Enterochelin [periplasm] + H+ [periplasm] -> H+ [cytosol] + Enterochelin [extracellular space] | several | - | - | -
Ferroxidase | 4 Fe2+ + 4 H+ + O2 -> 4 Fe3+ + 2 H2O | periplasm | 1.16.3.1 | WP_004817600.1 or WP_004821493.1 | -
Magnesium (+2) transport in via diffusion | Magnesium [periplasm] -> Magnesium [cytosol] | several | - | AS4_RS19505 | -
Magnesium (Mg+2) ABC transporter (ubtake, periplasm) | ATP [cytosol] + H2O [cytosol] + Magnesium [periplasm] -> ADP [cytosol] + H+ [cytosol] + Magnesium [cytosol] + Phosphate [cytosol] | several | 3.6.3.2 | AS4_RS12580 or WP_004819678.1 or WP_004822269.1 | -
Manganese (Mn+2) transport out via proton antiport (periplasm) | Mn2+ [cytosol] + H+ [periplasm] -> H+ [cytosol] + Mn2+ [periplasm] | several | - | WP_004818309.1 | -
Molybdate transport via ABC system (periplasm) | ATP [cytosol] + H2O [cytosol] + Molybdate [periplasm] -> ADP [cytosol] + H+ [cytosol] + Molybdate [cytosol] + Phosphate [cytosol] | several | 3.6.3.29 | (WP_004820370.1 and WP_004820372.1 and WP_004820374.1) or (cysT and cysW and WP_004816641.1 and AS4_RS15650) | -
Sodium transport out via proton antiport (cytoplasm to periplasm) | Sodium [cytosol] + H+ [periplasm] -> H+ [cytosol] + Sodium [periplasm] | several | - | AS4_RS16105 or craA | -
Ammonia reversible transport (periplasm) | Ammonium [periplasm] <-> Ammonium [cytosol] | several | - | AS4_RS20405 (can also be spontaneous) | -
NO transport (diffusion) | Nitric oxide [periplasm] <-> Nitric oxide [cytosol] | several | - | none (spontaneous) | -
O2 transport via diffusion (periplasm) | O2 [periplasm] <-> O2 [cytosol] | several | - | none (spontaneous) | -
Phosphate reversible transport via symport (periplasm) | H+ [periplasm] + Phosphate [periplasm] <-> H+ [cytosol] + Phosphate [cytosol] | several | - | WP_004819362.1 | -
Salmochelin S4 Fe III transport via ABC system periplasm | ATP [cytosol] + H2O [cytosol] + Salmochelin-S4-Fe-III [periplasm] -> ADP [cytosol] + H+ [cytosol] + Phosphate [cytosol] + Salmochelin-S4-Fe-III [cytosol] | several | - | - | -
Salmochelin S4 Fe III reduction Fe III unloading | Reduced FMN + 2 Salmochelin-S4-Fe-III -> 2 Fe2+ + FMN + 2 H+ + 2 Salmochelin-S4 | cytosol | - | - | -
Salmochelin S4 transport secretion periplasm | H+ [periplasm] + Salmochelin-S4 [periplasm] -> H+ [cytosol] + Salmochelin-S4 [extracellular space] | several | - | - | -
Sulfate transport via ABC system (periplasm) | ATP [cytosol] + H2O [cytosol] + Sulfate [periplasm] -> ADP [cytosol] + H+ [cytosol] + Phosphate [cytosol] + Sulfate [cytosol] | several | 3.6.3.25 | (WP_004820370.1 and WP_004820372.1 and WP_004820374.1) or (cysT and cysW and WP_004816641.1 and AS4_RS15650) or (cysT and cysW and AS4_RS15630 and AS4_RS15650) | -
Thiosulfate transport via ABC system (periplasm) | ATP [cytosol] + H2O [cytosol] + Thiosulfate [periplasm] -> ADP [cytosol] + H+ [cytosol] + Phosphate [cytosol] + Thiosulfate [cytosol] | several | 3.6.3.25 | (cysT and cysW and WP_004816641.1 and AS4_RS15650) or (cysT and cysW and AS4_RS15630 and AS4_RS15650) | -
Cadmium (Cd+2) transport out via proton antiport (periplasm) | Cadmium [cytosol] + H+ [periplasm] -> H+ [cytosol] + Cadmium [periplasm] | several | - | WP_004818309.1 | -
Cadmium (+2) transport in via permease (no H+) | Cadmium [periplasm] -> Cadmium [cytosol] | several | - | - | -
Cobalt (Co+2) transport out via proton antiport (periplasm) | Co2+ [cytosol] + H+ [periplasm] -> H+ [cytosol] + Co2+ [periplasm] | several | - | WP_004818309.1 | -
Cobalt transport in via permease (no H+) | Co2+ [periplasm] -> Co2+ [cytosol] | several | - | AS4_RS19505 | -
Potassium transport in via proton symport (periplasm) | H+ [periplasm] + Potassium [periplasm] -> H+ [cytosol] + Potassium [cytosol] | several | - | WP_004718533.1 | -
Potassium transport out via proton antiport (periplasm) | Potassium [cytosol] + H+ [periplasm] -> H+ [cytosol] + Potassium [periplasm] | several | - | AS4_RS02490 or WP_004816746.1 or craA | -
Nickle (Ni+2) transport out via proton antiport (periplasm) | Nickel [cytosol] + H+ [periplasm] -> H+ [cytosol] + Nickel [periplasm] | several | - | WP_004818309.1 | -
Nickel (+2) transport in via permease (no H+) | Nickel [periplasm] -> Nickel [cytosol] | several | - | AS4_RS19505 | -
Nickel transport via ABC system (uptake, periplasm) | ATP [cytosol] + H2O [cytosol] + Nickel [periplasm] -> ADP [cytosol] + H+ [cytosol] + Nickel [cytosol] + Phosphate [cytosol] | several | 3.6.3.24 | WP_004822269.1 | -
Zinc (Zn+2) transport out via proton antiport (periplasm) | Zinc [cytosol] + H+ [periplasm] -> H+ [cytosol] + Zinc [periplasm] | several | - | WP_004818309.1 | -
Zinc (Zn+2) transport via ABC system (periplasm) | ATP [cytosol] + H2O [cytosol] + Zinc [periplasm] -> ADP [cytosol] + H+ [cytosol] + Phosphate [cytosol] + Zinc [cytosol] | several | 3.6.3.5 | WP_004823698.1 and WP_004823699.1 and WP_004823702.1 | -

Genes: WP_004818309.1, AS4_RS19505, WP_004817600.1, WP_004821493.1, WP_004823601.1, WP_004821041.1, WP_004718533.1, AS4_RS02490, WP_004816746.1, craA, AS4_RS12580, WP_004819678.1, WP_004822269.1, WP_004820370.1, WP_004820372.1, WP_004820374.1, cysT, cysW, WP_004816641.1, AS4_RS15650, AS4_RS16105, AS4_RS20405, WP_004819362.1, AS4_RS15630, WP_004823698.1, WP_004823699.1, WP_004823702.1

Subsystem: Inorganic Ion Transport and Metabolism